Arginine and proline metabolism in Catenibacterium mitsuokai DSM 15897
Subsystem of EMBL GEMs Catenibacterium mitsuokai DSM 15897, a genome-scale metabolic model of Catenibacterium mitsuokai DSM 15897. It holds 20 reactions and 15 genes.
The model file names no subsystems; reactions are grouped by the subsystem or pathway that their identifiers have in BiGG, VMH, KEGG or MetaCyc, so a group may be only a fragment of its pathway.

1. Acetylornithine deacetylase, EC 3.5.1.16
   N2-Acetyl-L-ornithine + H2O → Acetate + Ornithine  (cytosol)

2. Ornithine carbamoyltransferase, EC 2.1.3.3
   Carbamoyl phosphate + Ornithine ⇌ L-Citrulline + H+ + Phosphate  (cytosol)
   Genes: argF [WP_006506977_1]

3. Argininosuccinate synthase, EC 6.3.4.5
   L-Aspartate + ATP + L-Citrulline → AMP + N(omega)-(L-Arginino)succinate + H+ + Diphosphate  (cytosol)
   Genes: NQ499_RS00505 [WP_006506230_1]

4. Argininosuccinate lyase, EC 4.3.2.1
   N(omega)-(L-Arginino)succinate ⇌ L-Arginine + Fumarate  (cytosol)
   Genes: argH [WP_006506231_1]

5. Arginine decarboxylase, EC 4.1.1.19
   L-Arginine + H+ → Agmatine + CO2  (cytosol)
   Genes: NQ499_RS03490 [WP_040389864_1]

6. Ornithine Decarboxylase, EC 4.1.1.17
   H+ + Ornithine → CO2 + Putrescine  (cytosol)
   Genes: NQ499_RS03490 [WP_040389864_1]

7. Spermidine synthase, EC 2.5.1.16
   S-Adenosylmethioninamine + Putrescine → 5-Methylthioadenosine + H+ + Spermidine  (cytosol)
   Genes: speE [WP_040389863_1]

8. Methylthioadenosine nucleosidase, EC 3.2.2.9
   5-Methylthioadenosine + H2O → 5-Methylthio-D-ribose + Adenine  (cytosol)
   Genes: NQ499_RS07235 [WP_006506642_1]

9. Ornithine transaminase, EC 2.6.1.13
   2-Oxoglutarate + Ornithine → L-Glutamate + L-Glutamate 5-semialdehyde  (cytosol)
   Genes: NQ499_RS11290 [WP_006505519_1]

10. L-glutamate 5-semialdehyde dehydratase (spontaneous)
   L-Glutamate 5-semialdehyde → 1-Pyrroline-5-carboxylate + H+ + H2O  (cytosol)
   Genes: none (spontaneous)

11. Pyrroline-5-carboxylate reductase, EC 1.5.1.2
   1-Pyrroline-5-carboxylate + 2 H+ + NADPH → NADP+ + L-Proline  (cytosol)
   Genes: proC [WP_040390175_1]

12. Pyrroline-5-carboxylate reductase(nadh), EC 1.5.99.8
   1-Pyrroline-5-carboxylate + 2 H+ + NADH → NAD+ + L-Proline  (cytosol)
   Genes: proC [WP_040390175_1]

13. N-acetylglutamate synthase, EC 2.3.1.1
   Acetyl-CoA + L-Glutamate → N-Acetyl-L-glutamate + CoA + H+  (cytosol)
   Genes: argJ [WP_006506233_1]

14. Acetylglutamate kinase, EC 2.7.2.8
   N-Acetyl-L-glutamate + ATP → N-Acetyl-L-glutamyl 5-phosphate + ADP  (cytosol)
   Genes: argB [WP_006506234_1]

15. N-acetyl-g-glutamyl-phosphate reductase, EC 1.2.1.38
   N-Acetyl-L-glutamate 5-semialdehyde + NADP+ + Phosphate ⇌ N-Acetyl-L-glutamyl 5-phosphate + H+ + NADPH  (cytosol)
   Genes: argC [WP_040390030_1]

16. Acetylornithine transaminase, EC 2.6.1.11
   N2-Acetyl-L-ornithine + 2-Oxoglutarate ⇌ N-Acetyl-L-glutamate 5-semialdehyde + L-Glutamate  (cytosol)
   Genes: NQ499_RS11290 [WP_006505519_1]

17. Glutamate 5-kinase, EC 2.7.2.11
   ATP + L-Glutamate → ADP + L-Glutamate 5-phosphate  (cytosol)
   Genes: proB [WP_006504910_1]

18. Glutamate-5-semialdehyde dehydrogenase, EC 1.2.1.41
   L-Glutamate 5-phosphate + H+ + NADPH → L-Glutamate 5-semialdehyde + NADP+ + Phosphate  (cytosol)
   Genes: NQ499_RS09905 [WP_006504911_1]

19. Adenosylmethionine decarboxylase, EC 4.1.1.50
   S-Adenosyl-L-methionine + H+ → S-Adenosylmethioninamine + CO2  (cytosol)

20. Carbamoyl-phosphate synthase (glutamine-hydrolysing), EC 6.3.5.5
   2 ATP + L-Glutamine + H2O + Bicarbonate → 2 ADP + Carbamoyl phosphate + L-Glutamate + 2 H+ + Phosphate  (cytosol)
   Genes: carB [WP_006504820_1] and NQ499_RS00700 [WP_006504821_1]